Gut microbiome atlas model msp_0463: Citrate cycle (TCA cycle)
Organism: [Clostridium] sp. CAG:167 (metagenomic species pangenome msp_0463)
8 reactions.
The model file names no subsystems; reactions are grouped by the subsystem or pathway that their identifiers have in BiGG, VMH, KEGG or MetaCyc, so a group may be only a fragment of its pathway.

1. Oxalosuccinate:NADP+ oxidoreductase (decarboxylating), EC 1.1.1.42
   H+ + Oxalosuccinate → CO2 + 2-Oxoglutarate  (cytosol)

2. 2-oxoglutarate:ferredoxin oxidoreductase (decarboxylating), EC 1.2.7.3
   CoA + 2-Oxoglutarate + 2 Oxidizedferredoxin → CO2 + 2 H+ + Succinyl-CoA + 2 Reducedferredoxin  (cytosol)

3. Citrate oxaloacetate-lyase ((pro-3S)-CH2COO- -> acetyl-CoA), EC 2.3.3.1, 2.3.3.3, 4.1.3.7
   H2O + Acetyl-CoA + Oxaloacetate → CoA + H+ + Citrate  (cytosol)

4. citrate hydro-lyase, EC 4.2.1.3, 4.2.1.4
   Citrate ⇌ H2O + cis-Aconitate  (cytosol)

5. isocitrate hydro-lyase, EC 4.2.1.3
   Isocitrate ⇌ H2O + cis-Aconitate  (cytosol)

6. (S)-Malate hydro-lyase, EC 4.2.1.2
   L-Malate ⇌ H2O + Fumarate  (cytosol)

7. Succinate:ubiquinone oxidoreductase, EC 1.3.5.1
   Succinate + Q ⇌ Fumarate + QH2  (cytosol)

8. Isocitrate:NADP+ oxidoreductase (decarboxylating), EC 1.1.1.42
   NADPH + H+ + Oxalosuccinate → NADP + Isocitrate  (cytosol)